# Nucleotide metabolism - Mitsuaria sp. 7
KEGG pathway miu01232
Organism: Mitsuaria sp. 7 (Prokaryotes > Bacteria > Betaproteobacteria > Roseateles)
Projected from a reference pathway through KEGG orthologs, so not all of it need apply to this organism.
Class: Pathway map

## Guanine ribonucleotide biosynthesis, IMP => GDP,GTP (module M00050, complete in this genome)
(1) IMP => Xanthosine 5'-phosphate. IMP + NAD+ + H2O <=> Xanthosine 5'-phosphate + NADH + H+ (R01130, EC 1.1.1.205). Catalysed by IMP dehydrogenase: ABE85_01100.
(2) Xanthosine 5'-phosphate => GMP. ATP + Xanthosine 5'-phosphate + Ammonia <=> AMP + Diphosphate + GMP (R01230, EC 6.3.5.2). Catalysed by GMP synthase (glutamine-hydrolysing): guaA (ABE85_01110), ABE85_04685. Alternatively: ATP + Xanthosine 5'-phosphate + L-Glutamine + H2O <=> AMP + Diphosphate + GMP + L-Glutamate (R01231, EC 6.3.5.2). Catalysed by GMP synthase (glutamine-hydrolysing): guaA, ABE85_04685.
(3) GMP <=> GDP. ATP + GMP <=> ADP + GDP (R00332, EC 2.7.4.8). Catalysed by guanylate kinase: ABE85_13375.
(4) GDP <=> GTP. ATP + GDP <=> ADP + GTP (R00330, EC 2.7.4.6). Catalysed by nucleoside-diphosphate kinase: ABE85_13945.

## Pyrimidine ribonucleotide biosynthesis, UMP => UDP/UTP,CDP/CTP (module M00052, complete in this genome)
(1) UMP <=> UDP. ATP + UMP <=> ADP + UDP (R00158, EC 2.7.4.22). Catalysed by uridylate kinase: ABE85_13820.
(2) UDP <=> UTP. ATP + UDP <=> ADP + UTP (R00156, EC 2.7.4.6). Catalysed by nucleoside-diphosphate kinase: ABE85_13945.
(3) UTP => CTP. ATP + UTP + Ammonia <=> ADP + Orthophosphate + CTP (R00571, EC 6.3.4.2). Catalysed by CTP synthase: pyrG (ABE85_03385). Alternatively: ATP + UTP + L-Glutamine + H2O <=> ADP + Orthophosphate + CTP + L-Glutamate (R00573, EC 6.3.4.2). Catalysed by CTP synthase: pyrG.
(4) CTP <=> CDP. ATP + CDP <=> ADP + CTP (R00570, EC 2.7.4.6). Catalysed by nucleoside-diphosphate kinase: ABE85_13945.

## Adenine ribonucleotide degradation, AMP => Urate (module M00958, complete in this genome)
(1) AMP => IMP. Reaction R00181. No gene is listed for this step.
(2) IMP => Inosine. IMP + H2O <=> Inosine + Orthophosphate (R01126, EC 3.1.3.5). Catalysed by 5'-nucleotidase: ABE85_03355; 5'/3'-nucleotidase: ABE85_08675.
(3) From the substrate of step 1: AMP => Adenosine. AMP + H2O <=> Adenosine + Orthophosphate (R00183, EC 3.1.3.5). Catalysed by 5'-nucleotidase: ABE85_03355; 5'/3'-nucleotidase: ABE85_08675.
(4) Adenosine => Inosine. Adenosine + H2O <=> Inosine + Ammonia (R01560, EC 3.5.4.4). Catalysed by purine-nucleoside/S-methyl-5'-thioadenosine phosphorylase / adenosine deaminase: ABE85_00160.
(5) Inosine <=> Hypoxanthine. Inosine + Orthophosphate <=> Hypoxanthine + alpha-D-Ribose 1-phosphate (R01863, EC 2.4.2.1). Catalysed by purine-nucleoside phosphorylase: ABE85_03610; purine-nucleoside/S-methyl-5'-thioadenosine phosphorylase / adenosine deaminase: ABE85_00160.
(6) Hypoxanthine => Xanthine. Hypoxanthine + NAD+ + H2O <=> Xanthine + NADH + H+ (R01768, EC 1.17.1.4). Catalysed by xanthine dehydrogenase YagR molybdenum-binding subunit: ABE85_01485, ABE85_08035, ABE85_16865; xanthine dehydrogenase YagS FAD-binding subunit: ABE85_01490, ABE85_08030, ABE85_16870; xanthine dehydrogenase small subunit: ABE85_15560; xanthine dehydrogenase large subunit: ABE85_15565; xanthine dehydrogenase YagT iron-sulfur-binding subunit: ABE85_08025, ABE85_16875.
(7) Xanthine => Urate. Xanthine + NAD+ + H2O <=> Urate + NADH + H+ (R02103, EC 1.17.1.4). Catalysed by xanthine dehydrogenase YagR molybdenum-binding subunit: ABE85_01485, ABE85_08035, ABE85_16865; xanthine dehydrogenase YagS FAD-binding subunit: ABE85_01490, ABE85_08030, ABE85_16870; xanthine dehydrogenase small subunit: ABE85_15560; xanthine dehydrogenase large subunit: ABE85_15565; xanthine dehydrogenase YagT iron-sulfur-binding subunit: ABE85_08025, ABE85_16875.

## Adenine ribonucleotide biosynthesis, IMP => ADP,ATP (module M00049, complete in this genome)
(1) IMP => N6-(1,2-Dicarboxyethyl)-AMP. GTP + IMP + L-Aspartate <=> GDP + Orthophosphate + N6-(1,2-Dicarboxyethyl)-AMP (R01135, EC 6.3.4.4). Catalysed by adenylosuccinate synthase: ABE85_13870.
(2) N6-(1,2-Dicarboxyethyl)-AMP => AMP. N6-(1,2-Dicarboxyethyl)-AMP <=> Fumarate + AMP (R01083, EC 4.3.2.2). Catalysed by adenylosuccinate lyase: ABE85_24565.
(3) AMP <=> ADP. ATP + AMP <=> 2 ADP (R00127, EC 2.7.4.3). Catalysed by adenylate kinase: ABE85_01215.
(4) ADP <=> ATP. ATP + NDP <=> ADP + Nucleoside triphosphate (R00331, EC 2.7.4.6). Catalysed by nucleoside-diphosphate kinase: ABE85_13945.

## Guanine ribonucleotide degradation, GMP => Urate (module M00959, complete in this genome)
(1) GMP => Guanosine. GMP + H2O <=> Guanosine + Orthophosphate (R01227, EC 3.1.3.5). Catalysed by 5'-nucleotidase: ABE85_03355; 5'/3'-nucleotidase: ABE85_08675.
(2) Guanosine <=> Guanine. Guanosine + Orthophosphate <=> Guanine + alpha-D-Ribose 1-phosphate (R02147, EC 2.4.2.1). Catalysed by purine-nucleoside phosphorylase: ABE85_03610; purine-nucleoside/S-methyl-5'-thioadenosine phosphorylase / adenosine deaminase: ABE85_00160.
(3) Guanine => Xanthine. Guanine + H2O <=> Xanthine + Ammonia (R01676, EC 3.5.4.3). Catalysed by guanine deaminase: ABE85_15550.
(4) Xanthine => Urate. Reaction R02103 (ABE85_01485, ABE85_08035, ABE85_16865, ABE85_01490, ABE85_08030, ABE85_16870, ABE85_15560, ABE85_15565, ABE85_08025, ABE85_16875), as in step 7 of module M00958.

## Deoxyribonucleotide biosynthesis, ADP/GDP/CDP/UDP => dATP/dGTP/dCTP/dUTP (module M00053, partly present)
(1) ADP => dADP. dADP + Thioredoxin disulfide + H2O <=> Thioredoxin + ADP (R02017, EC 1.17.4.1). Catalysed by ribonucleoside-diphosphate reductase alpha chain: ABE85_18300.
(2) dADP <=> dATP. ATP + dADP <=> ADP + dATP (R01137, EC 2.7.4.6). Catalysed by nucleoside-diphosphate kinase: ABE85_13945.
(3) New starting compound: GDP => dGDP. dGDP + Thioredoxin disulfide + H2O <=> GDP + Thioredoxin (R02019, EC 1.17.4.1). Catalysed by ribonucleoside-diphosphate reductase alpha chain: ABE85_18300.
(4) dGDP <=> dGTP. ATP + dGDP <=> ADP + dGTP (R01857, EC 2.7.4.6). Catalysed by nucleoside-diphosphate kinase: ABE85_13945.
(5) New starting compound: CDP => dCDP. dCDP + Thioredoxin disulfide + H2O <=> Thioredoxin + CDP (R02024, EC 1.17.4.1). Catalysed by ribonucleoside-diphosphate reductase alpha chain: ABE85_18300.
(6) dCDP <=> dCTP. ATP + dCDP <=> ADP + dCTP (R02326, EC 2.7.4.6). Catalysed by nucleoside-diphosphate kinase: ABE85_13945.
(7) New starting compound: UDP <=> dUDP. dUDP + Thioredoxin disulfide + H2O <=> Thioredoxin + UDP (R02018, EC 1.17.4.1). Catalysed by ribonucleoside-diphosphate reductase alpha chain: ABE85_18300.
(8) dUDP <=> dUTP. ATP + dUDP <=> ADP + dUTP (R02331, EC 2.7.4.6). Catalysed by nucleoside-diphosphate kinase: ABE85_13945.

## Pyrimidine deoxyribonucleotide biosynthesis, UDP => dTTP (module M00938, partly present)
(1) UDP <=> dUDP. Reaction R02018 (ABE85_18300), as in step 7 of module M00053.
(2) dUDP <=> dUTP. Reaction R02331 (ABE85_13945), as in step 8 of module M00053.
(3) dUTP => dUMP. dUTP + H2O <=> dUMP + Diphosphate (R02100, EC 3.6.1.23). Catalysed by dUTP diphosphatase: ABE85_03635.
(4) dUMP => dTMP. dUMP + 5,10-Methylenetetrahydrofolate <=> Dihydrofolate + dTMP (R02101, EC 2.1.1.45). Catalysed by thymidylate synthase: ABE85_06350.
(5) dTMP => dTDP. ATP + dTMP <=> ADP + dTDP (R02094, EC 2.7.4.9). Catalysed by dTMP kinase: ABE85_04235.
(6) dTDP <=> dTTP. ATP + dTDP <=> ADP + dTTP (R02093, EC 2.7.4.6). Catalysed by nucleoside-diphosphate kinase: ABE85_13945.

## Further reactions
- Adenine <=> AMP. AMP + Diphosphate <=> Adenine + 5-Phospho-alpha-D-ribose 1-diphosphate (R00190, EC 2.4.2.7). Catalysed by adenine phosphoribosyltransferase: ABE85_23280.
- GMP => IMP. IMP + Ammonia + NADP+ <=> GMP + NADPH + H+ (R01134, EC 1.7.1.7). Catalysed by GMP reductase: ABE85_11350.
- dGMP => Deoxyguanosine. dGMP + H2O <=> Deoxyguanosine + Orthophosphate (R01968, EC 3.1.3.5, 3.1.3.89). Catalysed by 5'-nucleotidase: ABE85_03355; 5'/3'-nucleotidase: ABE85_08675; 5'-nucleotidase: ABE85_11405.
- Deoxyguanosine <=> Guanine. Deoxyguanosine + Orthophosphate <=> Guanine + 2-Deoxy-D-ribose 1-phosphate (R01969, EC 2.4.2.1). Catalysed by purine-nucleoside phosphorylase: ABE85_03610.
- dGMP <=> dGDP. ATP + dGMP <=> ADP + dGDP (R02090, EC 2.7.4.8). Catalysed by guanylate kinase: ABE85_13375.
- Uracil => UMP. UMP + Diphosphate <=> Uracil + 5-Phospho-alpha-D-ribose 1-diphosphate (R00966, EC 2.4.2.9). Catalysed by uracil phosphoribosyltransferase: upp (ABE85_12575).
- UMP => Uridine. UMP + H2O <=> Uridine + Orthophosphate (R00963, EC 3.1.3.5). Catalysed by 5'-nucleotidase: ABE85_03355; 5'/3'-nucleotidase: ABE85_08675.
- CMP => Cytidine. CMP + H2O <=> Cytidine + Orthophosphate (R00511, EC 3.1.3.5). Catalysed by 5'-nucleotidase: ABE85_03355; 5'/3'-nucleotidase: ABE85_08675.
- Cytidine => Uridine. Cytidine + H2O <=> Uridine + Ammonia (R01878, EC 3.5.4.5). Catalysed by cytidine deaminase: ABE85_03605.
- dCMP => dUMP. dCMP + H2O <=> dUMP + Ammonia (R01663, EC 3.5.4.12). Catalysed by dCMP deaminase: ABE85_12865.
- dUMP => dUDP. ATP + dUMP <=> ADP + dUDP (R02098, EC 2.7.4.9). Catalysed by dTMP kinase: ABE85_04235.
- dUMP => Deoxyuridine. dUMP + H2O <=> Deoxyuridine + Orthophosphate (R02102, EC 3.1.3.5, 3.1.3.89). Catalysed by 5'-nucleotidase: ABE85_03355; 5'/3'-nucleotidase: ABE85_08675; 5'-nucleotidase: ABE85_11405.
- Deoxyuridine => dUMP. ATP + Deoxyuridine <=> ADP + dUMP (R02099, EC 2.7.1.21). Catalysed by thymidine kinase: ABE85_20115.
- dCMP => Deoxycytidine. dCMP + H2O <=> Deoxycytidine + Orthophosphate (R01664, EC 3.1.3.5, 3.1.3.89). Catalysed by 5'-nucleotidase: ABE85_03355; 5'/3'-nucleotidase: ABE85_08675; 5'-nucleotidase: ABE85_11405.
- Deoxycytidine => Deoxyuridine. Deoxycytidine + H2O <=> Deoxyuridine + Ammonia (R02485, EC 3.5.4.5). Catalysed by cytidine deaminase: ABE85_03605.
- dTMP => Thymidine. dTMP + H2O <=> Thymidine + Orthophosphate (R01569, EC 3.1.3.5, 3.1.3.89). Catalysed by 5'-nucleotidase: ABE85_03355; 5'/3'-nucleotidase: ABE85_08675; 5'-nucleotidase: ABE85_11405.
- Thymidine => dTMP. ATP + Thymidine <=> ADP + dTMP (R01567, EC 2.7.1.21). Catalysed by thymidine kinase: ABE85_20115.
- Thymidine <=> Thymine. Thymidine + Orthophosphate <=> Thymine + 2-Deoxy-D-ribose 1-phosphate (R01570, EC 2.4.2.4). Catalysed by thymidine phosphorylase: ABE85_03620.
- dTTP => dTMP. dTTP + H2O <=> dTMP + Diphosphate (R11323, EC 3.6.1.-). Catalysed by nucleoside triphosphate pyrophosphatase: ABE85_00590.
- Adenosine <=> Adenine. Adenosine + Orthophosphate <=> Adenine + alpha-D-Ribose 1-phosphate (R01561, EC 2.4.2.1). Catalysed by purine-nucleoside phosphorylase: ABE85_03610; purine-nucleoside/S-methyl-5'-thioadenosine phosphorylase / adenosine deaminase: ABE85_00160.
- Xanthosine 5'-phosphate => Xanthosine. Xanthosine 5'-phosphate + H2O <=> Xanthosine + Orthophosphate (R02719, EC 3.1.3.5). Catalysed by 5'-nucleotidase: ABE85_03355; 5'/3'-nucleotidase: ABE85_08675.
- Xanthosine <=> Xanthine. Xanthosine + Orthophosphate <=> Xanthine + alpha-D-Ribose 1-phosphate (R02297, EC 2.4.2.1). Catalysed by purine-nucleoside phosphorylase: ABE85_03610.
- UTP => UMP. UTP + H2O <=> UMP + Diphosphate (R00662, EC 3.6.1.-). Catalysed by nucleoside triphosphate pyrophosphatase: ABE85_00590; UTP pyrophosphatase: ABE85_00435.
- CTP => CMP. CTP + H2O <=> CMP + Diphosphate (R00515, EC 3.6.1.-). Catalysed by nucleoside triphosphate pyrophosphatase: ABE85_00590.
- XTP => Xanthosine 5'-phosphate. XTP + H2O <=> Xanthosine 5'-phosphate + Diphosphate (R02720, EC 3.6.1.66). Catalysed by XTP/dITP diphosphohydrolase: ABE85_13215.
- dIDP <=> dITP. ATP + dIDP <=> ADP + dITP (R03530, EC 2.7.4.6). Catalysed by nucleoside-diphosphate kinase: ABE85_13945.
- dITP => 2'-Deoxyinosine 5'-phosphate. dITP + H2O <=> 2'-Deoxyinosine 5'-phosphate + Diphosphate (R03531, EC 3.6.1.66). Catalysed by XTP/dITP diphosphohydrolase: ABE85_13215.
- 2'-Deoxyinosine 5'-phosphate => Deoxyinosine. 2'-Deoxyinosine 5'-phosphate + H2O <=> Deoxyinosine + Orthophosphate (R12958, EC 3.1.3.5, 3.1.3.89). Catalysed by 5'-nucleotidase: ABE85_03355; 5'/3'-nucleotidase: ABE85_08675; 5'-nucleotidase: ABE85_11405.
- Deoxyinosine <=> Hypoxanthine. Deoxyinosine + Orthophosphate <=> Hypoxanthine + 2-Deoxy-D-ribose 1-phosphate (R02748, EC 2.4.2.1). Catalysed by purine-nucleoside phosphorylase: ABE85_03610.
- IDP <=> ITP. ATP + IDP <=> ADP + ITP (R00722, EC 2.7.4.6). Catalysed by nucleoside-diphosphate kinase: ABE85_13945.
- dAMP <=> dADP. ATP + dAMP <=> ADP + dADP (R01547, EC 2.7.4.3). Catalysed by adenylate kinase: ABE85_01215.
- dAMP => Deoxyadenosine. dAMP + H2O <=> Deoxyadenosine + Orthophosphate (R02088, EC 3.1.3.5, 3.1.3.89). Catalysed by 5'-nucleotidase: ABE85_03355; 5'/3'-nucleotidase: ABE85_08675; 5'-nucleotidase: ABE85_11405.
- Deoxyadenosine <=> Adenine. Deoxyadenosine + Orthophosphate <=> Adenine + 2-Deoxy-D-ribose 1-phosphate (R02557, EC 2.4.2.1). Catalysed by purine-nucleoside phosphorylase: ABE85_03610.

## Modules complete in this genome
- Adenine ribonucleotide biosynthesis, IMP => ADP,ATP (M00049)
- Guanine ribonucleotide biosynthesis, IMP => GDP,GTP (M00050)
- Pyrimidine ribonucleotide biosynthesis, UMP => UDP/UTP,CDP/CTP (M00052)
- Guanine ribonucleotide degradation, GMP => Urate (M00959)
- Adenine ribonucleotide degradation, AMP => Urate (M00958)
